Pathway: Protein processing in endoplasmic reticulum - Cupriavidus sp. ISTL7
KEGG pathway cupr04141
Organism: Cupriavidus sp. ISTL7 (Prokaryotes > Bacteria > Betaproteobacteria > Cupriavidus)
Projected from a reference pathway through KEGG orthologs, so not all of it need apply to this organism.
Only part of this genome's gene assignments is listed here.
Class: Genetic Information Processing > Folding, sorting and degradation

Genes
  htpG (IC580_10035): molecular chaperone HtpG [K04079]
